A KEGG organism pathway
Organism: Cutibacterium acnes KCOM 1861 (= ChDC B594) (Prokaryotes > Bacteria > Actinomycetota > Cutibacterium)
Projected from a reference pathway through KEGG orthologs, so not all of it need apply to this organism.

Reaction sequence 1:
Step 1: Pyruvate + Thiamin diphosphate => 2-(alpha-Hydroxyethyl)thiamine diphosphate. Pyruvate + Thiamin diphosphate <=> 2-(alpha-Hydroxyethyl)thiamine diphosphate + CO2 (R00014, EC 1.2.4.1). Catalysed by pyruvate dehydrogenase E1 component: RN83_05305.
Step 2: 2-(alpha-Hydroxyethyl)thiamine diphosphate + Enzyme N6-(lipoyl)lysine <=> [Dihydrolipoyllysine-residue acetyltransferase] S-acetyldihydrolipoyllysine + Thiamin diphosphate (R03270, EC 1.2.4.1). Catalysed by pyruvate dehydrogenase E1 component: RN83_05305.
Step 3: [Dihydrolipoyllysine-residue acetyltransferase] S-acetyldihydrolipoyllysine <=> Acetyl-CoA + Enzyme N6-(dihydrolipoyl)lysine. Acetyl-CoA + Enzyme N6-(dihydrolipoyl)lysine <=> CoA + [Dihydrolipoyllysine-residue acetyltransferase] S-acetyldihydrolipoyllysine (R02569, EC 2.3.1.12). Catalysed by pyruvate dehydrogenase E2 component (dihydrolipoyllysine-residue acetyltransferase): RN83_04020.
- Alternative to steps 1-3: Pyruvate => Acetyl-CoA. Pyruvate + CoA + NAD+ <=> Acetyl-CoA + CO2 + NADH + H+ (R00209, EC 1.2.1.104). Catalysed by pyruvate dehydrogenase E1 component: RN83_05305; dihydrolipoyl dehydrogenase: RN83_06520; pyruvate dehydrogenase E2 component (dihydrolipoyllysine-residue acetyltransferase): RN83_04020. Alternatively: 2 Reduced ferredoxin + Acetyl-CoA + CO2 + 2 H+ <=> 2 Oxidized ferredoxin + Pyruvate + CoA (R01196, EC 1.2.7.1, 1.2.7.11). Catalysed by 2-oxoglutarate/2-oxoacid ferredoxin oxidoreductase subunit alpha: RN83_09820; 2-oxoglutarate/2-oxoacid ferredoxin oxidoreductase subunit beta: RN83_09825; pyruvate-ferredoxin/flavodoxin oxidoreductase: RN83_01255. Alternatively: Pyruvate + CoA + Oxidized flavodoxin <=> Acetyl-CoA + CO2 + Reduced flavodoxin (R10866, EC 1.2.8.1). Catalysed by pyruvate-ferredoxin/flavodoxin oxidoreductase: RN83_01255.
Step 4: Enzyme N6-(dihydrolipoyl)lysine <=> Enzyme N6-(lipoyl)lysine. Enzyme N6-(dihydrolipoyl)lysine + NAD+ <=> Enzyme N6-(lipoyl)lysine + NADH + H+ (R07618, EC 1.8.1.4). Catalysed by dihydrolipoyl dehydrogenase: RN83_06520.

Further reactions:
- Pyruvate <=> Phosphoenolpyruvate. ATP + Pyruvate + Orthophosphate <=> AMP + Phosphoenolpyruvate + Diphosphate (R00206, EC 2.7.9.1). Catalysed by pyruvate, orthophosphate dikinase: RN83_10540.
- Oxaloacetate <=> (S)-Malate. (S)-Malate + NAD+ <=> Oxaloacetate + NADH + H+ (R00342, EC 1.1.1.37). Catalysed by malate dehydrogenase: RN83_09025.
- Phosphoenolpyruvate => Pyruvate. ATP + Pyruvate <=> ADP + Phosphoenolpyruvate (R00200, EC 2.7.1.40). Catalysed by pyruvate kinase: RN83_04410.
- (S)-Malate <=> Pyruvate. (S)-Malate + NAD+ <=> Pyruvate + CO2 + NADH + H+ (R00214, EC 1.1.1.38). Catalysed by malate dehydrogenase (oxaloacetate-decarboxylating): RN83_02035, RN83_04810.
- Pyruvate => Acetate. Pyruvate + Ubiquinone + H2O <=> Acetate + Ubiquinol + CO2 (R03145, EC 1.2.5.1). Catalysed by pyruvate dehydrogenase (quinone): RN83_07815.
- Acetate <=> Acetyl-CoA. Succinyl-CoA + Acetate <=> Acetyl-CoA + Succinate (R10343, EC 2.8.3.18). Catalysed by succinyl-CoA:acetate CoA-transferase: RN83_10565.
- Acetyl-CoA => Malonyl-CoA. ATP + Acetyl-CoA + HCO3- <=> ADP + Orthophosphate + Malonyl-CoA (R00742, EC 6.4.1.2). Catalysed by acetyl-CoA/propionyl-CoA/long-chain acyl-CoA carboxylase, biotin carboxylase, biotin carboxyl carrier protein: RN83_08920.
- Acetyl-CoA => alpha-Isopropylmalate. alpha-Isopropylmalate + CoA <=> Acetyl-CoA + 3-Methyl-2-oxobutanoic acid + H2O (R01213, EC 2.3.3.13). Catalysed by 2-isopropylmalate synthase: RN83_05060.
- (R)-Lactate => Pyruvate. (R)-Lactate + Acceptor <=> Pyruvate + Reduced acceptor (R00297, EC 1.1.99.6). Catalysed by D-lactate dehydrogenase: RN83_04450.
- Phosphoenolpyruvate => Pyruvate. Nucleoside triphosphate + Pyruvate <=> NDP + Phosphoenolpyruvate (R02320, EC 2.7.1.40). Catalysed by pyruvate kinase: RN83_04410.
- Oxaloacetate <=> Phosphoenolpyruvate. Diphosphate + Oxaloacetate <=> Orthophosphate + Phosphoenolpyruvate + CO2 (R00346, EC 4.1.1.38). Catalysed by phosphoenolpyruvate carboxykinase (diphosphate): RN83_00315.
- (S)-Malate <=> Fumarate. (S)-Malate <=> Fumarate + H2O (R01082, EC 4.2.1.2). Catalysed by fumarate hydratase, class II: fumC (RN83_00085).
- (S)-Lactate <=> Pyruvate. (S)-Lactate + NAD+ <=> Pyruvate + NADH + H+ (R00703, EC 1.1.1.27). Catalysed by L-lactate dehydrogenase: RN83_00470, RN83_04805, RN83_10060.
- Ethanol <=> Acetaldehyde. Ethanol + NADP+ <=> Acetaldehyde + NADPH + H+ (R00746, EC 1.1.1.2). Catalysed by alcohol dehydrogenase (NADP+): RN83_05740.
- (R)-S-Lactoylglutathione => (R)-Lactate. (R)-S-Lactoylglutathione + H2O <=> Glutathione + (R)-Lactate (R01736, EC 3.1.2.6). Catalysed by hydroxyacylglutathione hydrolase: RN83_06210.

This pathway is Pyruvate metabolism - Cutibacterium acnes KCOM 1861 (= ChDC B594).
KEGG pathway cacn00620
Class: Metabolism > Carbohydrate metabolism

Modules complete in this genome:
- Pyruvate oxidation, pyruvate => acetyl-CoA (M00307)
